One subsystem of combined_model (LewisLabUCSD/celegans_reconciliation), a genome-scale metabolic model of an organism or community that the file does not name: 8 reactions and 98 genes.

1. NADH:ubiquinone oxidoreductase
   NADH [mitochondrion] + 5 H+ [mitochondrion] + Ubiquinone [mitochondrion] → 4 H+ [cytosol] + NAD+ [mitochondrion] + Ubiquinol [mitochondrion]
   Genes: (nduo-1 and nduo-2 and nduo-3 and nduo-4 and nduo-5 and nduo-6 and ndfl-4) and (F53F4.10 and (gas-1 or nduf-2.2) and nuo-2 and nuo-1 and nuo-5 and nduf-7 and T20H4.5 and lpd-5 and nduf-5 and nduf-6) and (F31D4.9 and Y63D3A.7 and C33A12.1 and nuo-3 and F45H10.3 and Y54F10AM.5 and Y53G8AL.2 and nuo-4 and (F37C12.3 or Y56A3A.19) and C34B2.8) and (F44G4.2 and C18E9.4 and nuo-6 and C25H3.9 and ZK809.3 and D2030.4 and Y51H1A.3 and C16A3.5 and F59C6.5 and Y71H2AM.4 and F42G8.10)

2. ATP phosphohydrolase
   4 H+ [cytosol] + ADP [mitochondrion] + Phosphate [mitochondrion] → H2O [mitochondrion] + 3 H+ [mitochondrion] + ATP [mitochondrion]
   Genes: ((H28O16.1 or T26E3.7) and atp-2 and Y69A2AR.18 and F58F12.1 and (hpo-18 or R05D3.6 or ZC262.5) and atp-3 and atp-6 and (asb-2 or asb-1) and Y82E9BR.3 and atp-5 and R04F11.2 and R53.4 and (asg-2 or asg-1)) and (vha-13 and (vha-12 or spe-5) and vha-11 and vha-14 and vha-8 and vha-9 and vha-10 and (vha-18 or vha-15) and (vha-7 or vha-5 or vha-6 or unc-32) and (vha-2 or vha-1 or vha-4 or vha-3) and vha-17 and vha-19)

3. ATP phosphohydrolase
   3 H+ [cytosol] + ADP [mitochondrion] + Phosphate [mitochondrion] → H2O [mitochondrion] + 2 H+ [mitochondrion] + ATP [mitochondrion]
   Genes: ((H28O16.1 or T26E3.7) and atp-2 and Y69A2AR.18 and F58F12.1 and (hpo-18 or R05D3.6 or ZC262.5) and atp-3 and atp-6 and (asb-2 or asb-1) and Y82E9BR.3 and atp-5 and R04F11.2 and R53.4 and (asg-2 or asg-1)) and (vha-13 and (vha-12 or spe-5) and vha-11 and vha-14 and vha-8 and vha-9 and vha-10 and (vha-18 or vha-15) and (vha-7 or vha-5 or vha-6 or unc-32) and (vha-2 or vha-1 or vha-4 or vha-3) and vha-17 and vha-19) Closed in the default model.

4. NADH:ubiquinone oxidoreductase
   H+ [cytosol] + NADH [mitochondrion] + Ubiquinone [mitochondrion] → NAD+ [mitochondrion] + Ubiquinol [mitochondrion]
   Genes: (nduo-1 and nduo-2 and nduo-3 and nduo-4 and nduo-5 and nduo-6 and ndfl-4) and (F53F4.10 and (gas-1 or nduf-2.2) and nuo-2 and nuo-1 and nuo-5 and nduf-7 and T20H4.5 and lpd-5 and nduf-5 and nduf-6) and (F31D4.9 and Y63D3A.7 and C33A12.1 and nuo-3 and F45H10.3 and Y54F10AM.5 and Y53G8AL.2 and nuo-4 and (F37C12.3 or Y56A3A.19) and C34B2.8) and (F44G4.2 and C18E9.4 and nuo-6 and C25H3.9 and ZK809.3 and D2030.4 and Y51H1A.3 and C16A3.5 and F59C6.5 and Y71H2AM.4 and F42G8.10)

5. NADH:ubiquinone oxidoreductase
   NADH + H+ + Ubiquinone → NAD+ + Ubiquinol  (mitochondrion)
   Genes: (nduo-1 and nduo-2 and nduo-3 and nduo-4 and nduo-5 and nduo-6 and ndfl-4) and (F53F4.10 and (gas-1 or nduf-2.2) and nuo-2 and nuo-1 and nuo-5 and nduf-7 and T20H4.5 and lpd-5 and nduf-5 and nduf-6) and (F31D4.9 and Y63D3A.7 and C33A12.1 and nuo-3 and F45H10.3 and Y54F10AM.5 and Y53G8AL.2 and nuo-4 and (F37C12.3 or Y56A3A.19) and C34B2.8) and (F44G4.2 and C18E9.4 and nuo-6 and C25H3.9 and ZK809.3 and D2030.4 and Y51H1A.3 and C16A3.5 and F59C6.5 and Y71H2AM.4 and F42G8.10)

6. NADH:rhodoquinone oxidoreductase
   NADH [mitochondrion] + 5 H+ [mitochondrion] + Rhodoquinone-9 [mitochondrion] → 4 H+ [cytosol] + NAD+ [mitochondrion] + Rhodoquinonol-9 [mitochondrion]
   Genes: (nduo-1 and nduo-2 and nduo-3 and nduo-4 and nduo-5 and nduo-6 and ndfl-4) and (F53F4.10 and (gas-1 or nduf-2.2) and nuo-2 and nuo-1 and nuo-5 and nduf-7 and T20H4.5 and lpd-5 and nduf-5 and nduf-6) and (F31D4.9 and Y63D3A.7 and C33A12.1 and nuo-3 and F45H10.3 and Y54F10AM.5 and Y53G8AL.2 and nuo-4 and (F37C12.3 or Y56A3A.19) and C34B2.8) and (F44G4.2 and C18E9.4 and nuo-6 and C25H3.9 and ZK809.3 and D2030.4 and Y51H1A.3 and C16A3.5 and F59C6.5 and Y71H2AM.4 and F42G8.10)

7. Ubiquinol:ferricytochrome-c oxidoreductase
   2 H+ [mitochondrion] + Ubiquinol [mitochondrion] + 2 Ferricytochrome c [mitochondrion] ⇌ 4 H+ [cytosol] + Ubiquinone [mitochondrion] + 2 Ferrocytochrome C [mitochondrion]
   Genes: isp-1 and ctb-1 and cyc-1 and (ucr-2.3 or ucr-2.1 or ucr-2.2) and T27E9.2 and T02H6.11 and (F45H10.2 or R07E4.3) and F57B10.14

8. Ferrocytochrome-c:oxygen oxidoreductase
   8 H+ [mitochondrion] + 4 Ferrocytochrome C [mitochondrion] + O2 [mitochondrion] → 4 H+ [cytosol] + 2 H2O [mitochondrion] + 4 Ferricytochrome c [mitochondrion]
   Genes: (ctc-1 and ctc-2 and ctc-3) and cco-1 and cco-2 and tag-174 and Y71H2AM.5 and F29C4.2 and F26E4.6

Subsystem: Oxidative phosphorylation